Transport, Outer Membrane Porin in an organism or community that the file does not name (part 2 of 2)
Subsystem of mutant_icd (IdunBurgos/SteadierCom-Case-Studies), a genome-scale metabolic model of an organism or community that the file does not name. It holds 276 reactions and 9 genes.
The model file names no subsystems; reactions are grouped by the subsystem or pathway that their identifiers have in BiGG, VMH, KEGG or MetaCyc, so a group may be only a fragment of its pathway.

139. L-methionine transport via diffusion (extracellular to periplasm) (METtex)
   L-Methionine [extracellular space] <-> L-Methionine [periplasm]
   Genes: phoE or ompF or ompN or ompC

140. Mannitol transport via diffusion (extracellular to periplasm) (MNLtex)
   D-Mannitol [extracellular space] <-> D-Mannitol [periplasm]
   Genes: ompN or ompC or phoE or ompF

141. Glucose 6-phosphate transport via diffusion (extracellular to periplasm) (G6Ptex)
   D-Glucose 6-phosphate [extracellular space] <-> D-Glucose 6-phosphate [periplasm]
   Genes: phoE or ompF or ompN or ompC

142. Sodium transport via diffusion (extracellular to periplasm) (NAtex)
   Sodium [extracellular space] <-> Sodium [periplasm]
   Genes: phoE or ompF or ompN or ompC

143. Molybdate transport via diffusion (extracellular to periplasm) (MOBDtex)
   Molybdate [extracellular space] <-> Molybdate [periplasm]
   Genes: phoE or ompF or ompN or ompC

144. Nickel transport via diffusion (extracellular to periplasm) (NI2tex)
   Nickel [extracellular space] <-> Nickel [periplasm]
   Genes: phoE or ompF or ompN or ompC

145. Nicotinic acid transport via diffusion (extracellular to periplasm) (NACtex)
   Nicotinate [extracellular space] <-> Nicotinate [periplasm]
   Genes: phoE or ompF or ompN or ompC

146. Ammonia transport via diffusion (extracellular to periplasm) (NH4tex)
   Ammonium [extracellular space] <-> Ammonium [periplasm]
   Genes: ompN or ompC or phoE or ompF

147. Hydrogen peroxide transport via diffusion (external) (H2O2tex)
   Hydrogen peroxide [extracellular space] <-> Hydrogen peroxide [periplasm]
   Genes: phoE or ompF or ompN or ompC

148. Adenine transport via diffusion (extracellular to periplasm) (ADEtex)
   Adenine [extracellular space] <-> Adenine [periplasm]
   Genes: phoE or ompF or ompN or ompC

149. Arsenite transport via diffusion (extracellular to periplasm) (ASO3tex)
   Arsenite [extracellular space] <-> Arsenite [periplasm]
   Genes: phoE or ompF or ompN or ompC

150. Agmatine transport via diffusion (extracellular to periplasm) (AGMtex)
   Agmatine [extracellular space] <-> Agmatine [periplasm]
   Genes: phoE or ompF or ompN or ompC

151. L-alanine transport via diffusion (extracellular to periplasm) (ALAtex)
   L-Alanine [extracellular space] <-> L-Alanine [periplasm]
   Genes: phoE or ompN or ompC or ompF

152. Beta-alanine transport via diffusion (extracellular to periplasm) (BALAtex)
   Beta-Alanine [extracellular space] <-> Beta-Alanine [periplasm]
   Genes: phoE or ompF or ompN or ompC

153. D-Alanine transport via diffusion (extracellular to periplasm) (DALAtex)
   D-Alanine [extracellular space] <-> D-Alanine [periplasm]
   Genes: phoE or ompF or ompN or ompC

154. 2-O-alpha-mannosyl-D-glycerate transport via diffusion (extracellular to periplasm) (MANGLYCtex)
   2(alpha-D-Mannosyl)-D-glycerate [extracellular space] <-> 2(alpha-D-Mannosyl)-D-glycerate [periplasm]
   Genes: phoE or ompF or ompN or ompC

155. AMP transport via diffusion (extracellular to periplasm) (AMPtex)
   AMP [extracellular space] <-> AMP [periplasm]
   Genes: ompC or phoE or ompF or ompN

156. D-fructuronate transport via diffusion (extracellular) (FRUURtex)
   D-Fructuronate [extracellular space] <-> D-Fructuronate [periplasm]
   Genes: phoE or ompF or ompN or ompC

157. L-arabinose transport via diffusion (extracellular to periplasm) (ARBtex)
   L-Arabinose [extracellular space] <-> L-Arabinose [periplasm]
   Genes: phoE or ompF or ompN or ompC

158. L-arginine transport via diffusion (extracellular to periplasm) (ARGtex)
   L-Arginine [extracellular space] <-> L-Arginine [periplasm]
   Genes: phoE or ompF or ompN or ompC

159. L-ascorbate transport via diffusion (extracellular to periplasm) (ASCBtex)
   L-Ascorbate [extracellular space] <-> L-Ascorbate [periplasm]
   Genes: phoE or ompF or ompN or ompC

160. D-glycerate transport via diffusion (extracellular to periplasm) (GLYCAtex)
   (R)-Glycerate [extracellular space] <-> (R)-Glycerate [periplasm]
   Genes: phoE or ompF or ompN or ompC

161. Butyrate transport via diffusion (extracellular to periplasm) (BUTtex)
   Butyrate (n-C4:0) [extracellular space] <-> Butyrate (n-C4:0) [periplasm]
   Genes: phoE or ompF or ompN or ompC

162. Choline transport via diffusion (extracellular to periplasm) (CHLtex)
   Choline [extracellular space] <-> Choline [periplasm]
   Genes: phoE or ompF or ompN or ompC

163. S-methyl-L-methionine transport via diffusion (extracellular to periplasm) (MMETtex)
   S-Methyl-L-methionine [extracellular space] <-> S-Methyl-L-methionine [periplasm]
   Genes: phoE or ompF or ompN or ompC

164. Iron (III) transport via diffusion (extracellular to periplasm) (FE3tex)
   Iron (Fe3+) [extracellular space] <-> Iron (Fe3+) [periplasm]
   Genes: phoE or ompF or ompN or ompC

165. Magnesium (Mg+2) transport via diffusion (extracellular to periplasm) (MG2tex)
   Magnesium [extracellular space] <-> Magnesium [periplasm]
   Genes: phoE or ompF or ompN or ompC

166. Zinc (Zn+2) transport via diffusion (extracellular to periplasm) (Zn2tex)
   Zinc [extracellular space] <-> Zinc [periplasm]
   Genes: phoE or ompF or ompN or ompC

167. Cadmium (Cd+2) transport via diffusion (extracellular to periplasm) (CD2tex)
   Cadmium [extracellular space] <-> Cadmium [periplasm]
   Genes: phoE or ompF or ompN or ompC

168. CO2 transport via diffusion (extracellular to periplasm) (CO2tex)
   CO2 [extracellular space] <-> CO2 [periplasm]
   Genes: phoE or ompF or ompN or ompC

169. L-carnitine transport via diffusion (extracellular to periplasm) (CRNtex)
   L-Carnitine [extracellular space] <-> L-Carnitine [periplasm]
   Genes: phoE or ompF or ompN or ompC

170. Cobalt (Co+2) transport via diffusion (extracellular to periplasm) (COBALT2tex)
   Co2+ [extracellular space] <-> Co2+ [periplasm]
   Genes: phoE or ompF or ompN or ompC

171. Deoxyinosine transport via diffusion (extracellular to periplasm) (DINStex)
   Deoxyinosine [extracellular space] <-> Deoxyinosine [periplasm]
   Genes: phoE or ompF or ompN or ompC

172. DIMP transport via diffusion (extracellular to periplasm) (DIMPtex)
   DIMP C10H12N4O7P [extracellular space] <-> DIMP C10H12N4O7P [periplasm]
   Genes: phoE or ompF or ompN or ompC

173. Dimethyl sulfide transport via diffusion (extracellular to periplasm) (DMStex)
   Dimethyl sulfide [extracellular space] <-> Dimethyl sulfide [periplasm]
   Genes: phoE or ompF or ompN or ompC

174. Cytosine transport via diffusion (extracellular to periplasm) (CSNtex)
   Cytosine [extracellular space] <-> Cytosine [periplasm]
   Genes: phoE or ompF or ompN or ompC

175. Cyanate transport via diffusion (extracellular to periplasm) (CYNTtex)
   Cyanate [extracellular space] <-> Cyanate [periplasm]
   Genes: ompC or phoE or ompF or ompN

176. Mercury (Hg+2) transport via diffusion (extracellular to periplasm) (HG2tex)
   Mercury charged 2 [extracellular space] <-> Mercury charged 2 [periplasm]
   Genes: phoE or ompF or ompN or ompC

177. Xanthosine transport via diffusion (extracellular to periplasm) (XTSNtex)
   Xanthosine [extracellular space] <-> Xanthosine [periplasm]
   Genes: phoE or ompF or ompN or ompC

178. L-cysteine transport via diffusion (extracellular to periplasm) (CYStex)
   L-Cysteine [extracellular space] <-> L-Cysteine [periplasm]
   Genes: phoE or ompF or ompN or ompC

179. Cytidine transport via diffusion (extracellular to periplasm) (CYTDtex)
   Cytidine [extracellular space] <-> Cytidine [periplasm]
   Genes: phoE or ompF or ompN or ompC

180. LalaDgluMdapDala (pentapeptide) transport via diffusion (extracellular to periplasm) (4PEPTtex)
   L-alanine-D-glutamate-meso-2,6-diaminoheptanedioate-D-alanine [extracellular space] <-> L-alanine-D-glutamate-meso-2,6-diaminoheptanedioate-D-alanine [periplasm]
   Genes: phoE or ompF or ompN or ompC

181. Dihydroxyacetone transport via diffusion (extracellular to periplasm) (DHAtex)
   Dihydroxyacetone [extracellular space] <-> Dihydroxyacetone [periplasm]
   Genes: phoE or ompF or ompN or ompC

182. Ethanol transport via diffusion (extracellular to periplasm) (ETOHtex)
   Ethanol [extracellular space] <-> Ethanol [periplasm]
   Genes: phoE or ompF or ompN or ompC

183. Decanoate transport via diffusion (extracellular to periplasm) (DCAtex)
   Decanoate (n-C10:0) [extracellular space] <-> Decanoate (n-C10:0) [periplasm]
   Genes: phoE or ompF or ompN or ompC

184. Acetoacetate transport via diffusion (extracellular to periplasm) (ACACtex)
   Acetoacetate [extracellular space] <-> Acetoacetate [periplasm]
   Genes: phoE or ompF or ompN or ompC

185. Deoxyguanosine transport via diffusion (extracellular to periplasm) (DGSNtex)
   Deoxyguanosine [extracellular space] <-> Deoxyguanosine [periplasm]
   Genes: phoE or ompF or ompN or ompC

186. H2s transport via diffusion (extracellular to periplasm) (H2Stex)
   Hydrogen sulfide [extracellular space] <-> Hydrogen sulfide [periplasm]
   Genes: ompN or ompC or phoE or ompF

187. Tyramine transport via diffusion (extracellular to periplasm) (TYMtex)
   Tyramine [extracellular space] <-> Tyramine [periplasm]
   Genes: phoE or ompF or ompN or ompC

188. CMP transport via diffusion (extracellular to periplasm) (CMPtex)
   CMP [extracellular space] <-> CMP [periplasm]
   Genes: phoE or ompF or ompN or ompC

189. DUMP transport via diffusion (extracellular to periplasm) (DUMPtex)
   DUMP [extracellular space] <-> DUMP [periplasm]
   Genes: phoE or ompF or ompN or ompC

190. XMP transport via diffusion (extracellular to periplasm) (XMPtex)
   Xanthosine 5'-phosphate [extracellular space] <-> Xanthosine 5'-phosphate [periplasm]
   Genes: phoE or ompF or ompN or ompC

191. LalaDgluMdap (tripeptide) transport via diffusion (extracellular to periplasm) (3PEPTtex)
   L-alanine-D-glutamate-meso-2,6-diaminoheptanedioate [extracellular space] <-> L-alanine-D-glutamate-meso-2,6-diaminoheptanedioate [periplasm]
   Genes: phoE or ompF or ompN or ompC

192. GlcNAc-anhMurNAc transport via diffusion (extracellular to periplasm) (ANHGMtex)
   N-Acetyl-D-glucosamine(anhydrous)N-Acetylmuramic acid [extracellular space] <-> N-Acetyl-D-glucosamine(anhydrous)N-Acetylmuramic acid [periplasm]
   Genes: phoE or ompF or ompN or ompC

193. Formaldehyde transport via diffusion (extracellular to periplasm) (FALDtex)
   Formaldehyde [extracellular space] <-> Formaldehyde [periplasm]
   Genes: phoE or ompF or ompN or ompC

194. Copper (Cu+2) transport via diffusion (extracellular to periplasm) (CU2tex)
   Copper [extracellular space] <-> Copper [periplasm]
   Genes: ompN or ompC or phoE or ompF

195. Chloride (Cl-1) transport via diffusion (extracellular to periplasm) (CLtex)
   Chloride [extracellular space] <-> Chloride [periplasm]
   Genes: phoE or ompF or ompN or ompC

196. D-cysteine transport via diffusion (extracellular to periplasm) (CYSDtex)
   D-Cysteine [extracellular space] <-> D-Cysteine [periplasm]
   Genes: phoE or ompF or ompN or ompC

197. GMP transport via diffusion (extracellular to periplasm) (GMPtex)
   GMP [extracellular space] <-> GMP [periplasm]
   Genes: ompC or phoE or ompF or ompN

198. IMP transport via diffusion (extracellular to periplasm) (IMPtex)
   IMP [extracellular space] <-> IMP [periplasm]
   Genes: phoE or ompF or ompN or ompC

199. Glycero-3-phospho-1-inositol transport via diffusion (extracellular to periplasm) (G3PItex)
   Sn-Glycero-3-phospho-1-inositol [extracellular space] <-> Sn-Glycero-3-phospho-1-inositol [periplasm]
   Genes: phoE or ompF or ompN or ompC

200. Glycerophoglycerol transport via diffusion (extracellular to periplasm) (G3PGtex)
   Glycerophosphoglycerol [extracellular space] <-> Glycerophosphoglycerol [periplasm]
   Genes: phoE or ompF or ompN or ompC

201. Glycero-3-phosphoethanolamine transport via diffusion (extracellular to periplasm) (G3PEtex)
   Sn-Glycero-3-phosphoethanolamine [extracellular space] <-> Sn-Glycero-3-phosphoethanolamine [periplasm]
   Genes: ompF or ompN or ompC or phoE

202. Glycero-3-phosphocholine transport via diffusion (extracellular to periplasm) (G3PCtex)
   Sn-Glycero-3-phosphocholine [extracellular space] <-> Sn-Glycero-3-phosphocholine [periplasm]
   Genes: phoE or ompF or ompN or ompC

203. UMP transport via diffusion (extracellular to periplasm) (UMPtex)
   UMP [extracellular space] <-> UMP [periplasm]
   Genes: ompF or ompN or ompC or phoE

204. D-glucose 1-phosphate transport via diffusion (G1Ptex)
   D-Glucose 1-phosphate [extracellular space] <-> D-Glucose 1-phosphate [periplasm]
   Genes: phoE or ompF or ompN or ompC

205. Shikimate transport via diffusion (extracellular to periplasm) (SKMtex)
   Shikimate [extracellular space] <-> Shikimate [periplasm]
   Genes: phoE or ompF or ompN or ompC

206. Manganese (Mn+2) transport via diffusion (extracellular to periplasm) (MNtex)
   Manganese [extracellular space] <-> Manganese [periplasm]
   Genes: phoE or ompF or ompN or ompC

207. D-galactose 1-phosphate transport via diffusion (extracellular to periplasm) (GAL1Ptex)
   Alpha-D-Galactose 1-phosphate [extracellular space] <-> Alpha-D-Galactose 1-phosphate [periplasm]
   Genes: phoE or ompF or ompN or ompC

208. Superoxide anion transport via diffusion (extracellular to periplasm) (O2Stex)
   Superoxide anion [extracellular space] <-> Superoxide anion [periplasm]
   Genes: ompN or ompC or phoE or ompF

209. L-homoserine transport via diffusion (extracellular to periplasm) (HOMtex)
   L-Homoserine [extracellular space] <-> L-Homoserine [periplasm]
   Genes: phoE or ompF or ompN or ompC

210. SO2 transport via diffusion (extracellular to periplasm) (SO2tex)
   Sulfur dioxide [extracellular space] <-> Sulfur dioxide [periplasm]
   Genes: phoE or ompF or ompN or ompC

211. DAMP transport via diffusion (extracellular to periplasm) (DAMPtex)
   DAMP [extracellular space] <-> DAMP [periplasm]
   Genes: phoE or ompF or ompN or ompC

212. DCMP transport via diffusion (extracellular to periplasm) (DCMPtex)
   DCMP [extracellular space] <-> DCMP [periplasm]
   Genes: phoE or ompF or ompN or ompC

213. DGMP transport via diffusion (extracellular to periplasm) (DGMPtex)
   DGMP [extracellular space] <-> DGMP [periplasm]
   Genes: phoE or ompF or ompN or ompC

214. DTMP transport via diffusion (extracellular to periplasm) (DTMPtex)
   DTMP [extracellular space] <-> DTMP [periplasm]
   Genes: phoE or ompF or ompN or ompC

215. O-Acetyl-L-serine transport via diffusion (extracellular to periplasm) (ACSERtex)
   O-Acetyl-L-serine [extracellular space] <-> O-Acetyl-L-serine [periplasm]
   Genes: ompN or ompC or phoE or ompF

216. D-alanyl-D-alanine (DalaDala) transport via diffusion (extracellular to periplasm) (ALAALAtex)
   D-Alanyl-D-alanine [extracellular space] <-> D-Alanyl-D-alanine [periplasm]
   Genes: phoE or ompF or ompN or ompC

217. Malate transport via diffusion (extracellular to periplasm) (MALtex)
   L-Malate [extracellular space] <-> L-Malate [periplasm]
   Genes: phoE or ompF or ompN or ompC

218. Nitrate transport via diffusion (extracellular to periplasm) (NO3tex)
   Nitrate [extracellular space] <-> Nitrate [periplasm]
   Genes: ompN or phoE or ompF or ompC

219. Ribose transport via diffusion (extracellular to periplasm) (RIBtex)
   D-Ribose [extracellular space] <-> D-Ribose [periplasm]
   Genes: phoE or ompF or ompN or ompC

220. Thiamine transport via diffusion (extracellular to periplasm) (THMtex)
   Thiamin [extracellular space] <-> Thiamin [periplasm]
   Genes: phoE or ompF or ompN or ompC

221. L-xylulose transport via diffusion (extracellular to periplasm) (XYLUtex)
   L-Xylulose [extracellular space] <-> L-Xylulose [periplasm]
   Genes: phoE or ompF or ompN or ompC

222. Allose transport via diffusion (extracellular to periplasm) (ALLtex)
   D-Allose [extracellular space] <-> D-Allose [periplasm]
   Genes: ompF or phoE or ompN or ompC

223. Dihydroxyphenylacetaldehyde transport via diffusion (extracellular to periplasm) (34dhpactex)
   3,4-Dihydroxyphenylacetaldehyde [extracellular space] <-> 3,4-Dihydroxyphenylacetaldehyde [periplasm]
   Genes: phoE or ompF or ompN or ompC

224. L-proline transport via diffusion (extracellular to periplasm) (PROtex)
   L-Proline [extracellular space] <-> L-Proline [periplasm]
   Genes: ompN or ompC or phoE or ompF

225. 2,3-diaminopropionate transport via diffusion (23DAPPAtex)
   2,3-diaminopropionate [extracellular space] <-> 2,3-diaminopropionate [periplasm]
   Genes: phoE or ompF or ompN or ompC

226. Guanosine transport via diffusion (extracellular to periplasm) (GSNtex)
   Guanosine [extracellular space] <-> Guanosine [periplasm]
   Genes: phoE or ompF or ompN or ompC

227. D-sorbitol transport via diffusion (extracellular to periplasm) (SBTtex)
   D-Sorbitol [extracellular space] <-> D-Sorbitol [periplasm]
   Genes: phoE or ompF or ompN or ompC

228. Formate transport via diffusion (extracellular to periplasm) (FORtex)
   Formate [extracellular space] <-> Formate [periplasm]
   Genes: phoE or ompF or ompN or ompC

229. Alpha-ketoglutarate transport via diffusion (extracellular to periplasm) (AKGtex)
   2-Oxoglutarate [extracellular space] <-> 2-Oxoglutarate [periplasm]
   Genes: phoE or ompF or ompN or ompC

230. Allantoin transport via diffusion (extracellular to periplasm) (ALLTNtex)
   Allantoin [extracellular space] <-> Allantoin [periplasm]
   Genes: phoE or ompF or ompN or ompC

231. L-asparagine transport via diffusion (extracellular to periplasm) (ASNtex)
   L-Asparagine [extracellular space] <-> L-Asparagine [periplasm]
   Genes: phoE or ompF or ompN or ompC

232. Propanal transport via diffusion (extracellular to periplasm) (PPALtex)
   Propanal [extracellular space] <-> Propanal [periplasm]
   Genes: phoE or ompF or ompN or ompC

233. Calcium (Ca+2) transport via diffusion (extracellular to periplasm) (CA2tex), EC 3.6.3.8
   Calcium [extracellular space] <-> Calcium [periplasm]
   Genes: phoE or ompF or ompN or ompC

234. Copper (Cu+1) transport via diffusion (extracellular to periplasm) (CUtex)
   Cu+ [extracellular space] <-> Cu+ [periplasm]
   Genes: phoE or ompF or ompN or ompC

235. (R)-Propane-1,2-diol transport via diffusion (extracellular to periplasm) (12PPDRtex)
   (R)-Propane-1,2-diol [extracellular space] <-> (R)-Propane-1,2-diol [periplasm]
   Genes: phoE or ompF or ompN or ompC

236. L-Prolinylglycine transport via diffusion (extracellular to periplasm) (PROGLYtex)
   L-Prolinylglycine [extracellular space] <-> L-Prolinylglycine [periplasm]
   Genes: phoE or ompF or ompN or ompC

237. Fructose 6-phosphate transport via diffusion (extracellular to periplasm) (F6Ptex)
   D-Fructose 6-phosphate [extracellular space] <-> D-Fructose 6-phosphate [periplasm]
   Genes: phoE or ompF or ompN or ompC

238. D-glucosamine 6-phosphate transport via diffusion (extracellular to periplasm) (GAMAN6Ptex)
   D-Glucosamine 6-phosphate [extracellular space] <-> D-Glucosamine 6-phosphate [periplasm]
   Genes: phoE or ompF or ompN or ompC

239. L-Cysteinylglycine transport via diffusion (extracellular to periplasm) (CGLYtex)
   Cys Gly [extracellular space] <-> Cys Gly [periplasm]
   Genes: phoE or ompF or ompN or ompC

240. Glutathione (ox) transport via diffusion (extracellular to periplasm) (GTHOXtex)
   Oxidized glutathione [extracellular space] <-> Oxidized glutathione [periplasm]
   Genes: phoE or ompF or ompN or ompC

241. Glutathione transport via diffusion (extracellular to periplasm) (GTHRDtex)
   Reduced glutathione [extracellular space] <-> Reduced glutathione [periplasm]
   Genes: phoE or ompF or ompN or ompC

242. L-galactonate transport via diffusion (extracellular to periplasm) (GALCTNLtex)
   L-Galactonate [extracellular space] <-> L-Galactonate [periplasm]
   Genes: ompC or ompN or ompF or phoE

243. D-Malate transport via diffusion (extracellular to periplasm) (MALDtex)
   D-Malate [extracellular space] <-> D-Malate [periplasm]
   Genes: ompN or ompC or phoE or ompF

244. Orotate transport via diffusion (extracellular to periplasm) (OROTtex)
   Orotate [extracellular space] <-> Orotate [periplasm]
   Genes: ompN or ompF or ompC or phoE

245. 5-Dehydro-D-gluconate transport via diffusion (extracellular to periplasm) (5DGLCNtex)
   5-Dehydro-D-gluconate [extracellular space] <-> 5-Dehydro-D-gluconate [periplasm]
   Genes: ompN or phoE or ompF or ompC

246. Tungstate transport via diffusion (extracellular to periplasm) (TUNGStex)
   Tungstate [extracellular space] <-> Tungstate [periplasm]
   Genes: ompF or ompC or ompN or phoE

247. 5-Methylthio-D-ribose transport via proton diffusion (extracellular to periplasm) (5MTRtex)
   5-Methylthio-D-ribose [extracellular space] <-> 5-Methylthio-D-ribose [periplasm]
   Genes: ompN or ompF or ompC or phoE

248. Propionate transport via diffusion (PPAtex)
   Propionate (n-C3:0) [extracellular space] <-> Propionate (n-C3:0) [periplasm]
   Genes: phoE or ompN or ompF or ompC

249. Psicoselysine transporter via diffusion (extracellular) (PSCLYStex)
   Psicoselysine [extracellular space] <-> Psicoselysine [periplasm]
   Genes: ompF or ompC or ompN or phoE

250. Thymine transport via diffusion (extracellular to periplasm) (THYMtex)
   Thymine [extracellular space] <-> Thymine [periplasm]
   Genes: phoE or ompN or ompC or ompF

251. L-alanyl-D-glutamate transport via diffusion (extracellular to periplasm) (LALADGLUtex)
   L-alanine-D-glutamate [extracellular space] <-> L-alanine-D-glutamate [periplasm]
   Genes: ompC or ompN or phoE or ompF

252. 3-hydroxypropionate transport via diffusion (extracellular to periplasm) (3HPPtex)
   3-Hydroxypropanoate [extracellular space] <-> 3-Hydroxypropanoate [periplasm]
   Genes: ompN or ompF or ompC or phoE

253. Minocycline transport via diffusion (extracellular to periplasm) (MINCYCtex)
   Minocycline [extracellular space] <-> Minocycline [periplasm]
   Genes: ompN or phoE or ompF or ompC

254. Doxorubicin transport via diffusion (extracellular to periplasm) (DOXRBCNtex)
   Doxorubicin [extracellular space] <-> Doxorubicin [periplasm]
   Genes: ompF or ompC or ompN or phoE

255. Selenate transport via diffusion (extracellular to periplasm) (SELtex)
   Selenate [extracellular space] <-> Selenate [periplasm]
   Genes: ompN or ompF or ompC or phoE

256. Methanol transport via diffusion (extracellular to periplasm) (MEOHtex)
   Methanol [extracellular space] <-> Methanol [periplasm]
   Genes: ompF or ompN or ompC or phoE

257. Tetracycline transport via diffusion (extracellular to periplasm) (TTRCYCtex)
   Tetracycline [extracellular space] <-> Tetracycline [periplasm]
   Genes: ompF or phoE or ompN or ompC

258. Chloramphenicol transport via diffusion (extracellular to periplasm) (CMtex)
   Chloramphenicol [extracellular space] <-> Chloramphenicol [periplasm]
   Genes: ompC or ompF or ompN or phoE

259. L-alanyl-L-glutamate transport via diffusion (extracellular to periplasm) (LALALGLUtex)
   L-alanine-L-glutamate [extracellular space] <-> L-alanine-L-glutamate [periplasm]
   Genes: ompN or phoE or ompF or ompC

260. Selenite transport via diffusion (extracellular to periplasm) (SLNTtex)
   Selenite [extracellular space] <-> Selenite [periplasm]
   Genes: ompN or ompF or ompC or phoE

261. D-tartrate transport via diffusion (extracellular to periplasm) (TARTRDtex)
   D-tartrate [extracellular space] <-> D-tartrate [periplasm]
   Genes: ompN or ompC or phoE or ompF

262. Biotin transport via diffusion (extracellular to periplasm) (BTNtex)
   Biotin [extracellular space] <-> Biotin [periplasm]
   Genes: ompC or ompN or phoE or ompF

263. Arbutin transport via diffusion (extracellular to periplasm) (ARBTtex)
   Arbutin [extracellular space] -> Arbutin [periplasm]
   Genes: ompC or ompF or ompN or phoE

264. Pyridoxal transport via diffusion (extracellular) (PYDXtex)
   Pyridoxal [extracellular space] <-> Pyridoxal [periplasm]
   Genes: ompC or ompF or ompN or phoE

265. Pyridoxine transport via diffusion (extracellular) (PYDXNtex)
   Pyridoxine [extracellular space] <-> Pyridoxine [periplasm]
   Genes: ompC or ompF or ompN or phoE

266. D-xylonate transport via diffusion (extracellular) (DXYLONtex)
   D-Xylonate [extracellular space] <-> D-Xylonate [periplasm]
   Genes: ompN or ompF or ompC

267. Pyridoxamine transport via diffusion (extracellular) (PYDAMtex)
   Pyridoxamine [extracellular space] <-> Pyridoxamine [periplasm]
   Genes: ompC or ompF or ompN or phoE

268. Pseudouridine transport via diffusion (extracellular to periplasm) (PSURItex)
   Pseudouridine [extracellular space] <-> Pseudouridine [periplasm]
   Genes: ompF or ompN or ompC or phoE

269. Chitobiose transport via diffusion (extracellular to periplasm) (CHTBStex)
   N,N'-diacetylchitobiose [extracellular space] <-> N,N'-diacetylchitobiose [periplasm]
   Genes: ompC or ompF or ompN or phoE or chiP

270. D-carnitine transport via diffusion (extracellular to periplasm) (CRNDtex)
   D-Carnitine [extracellular space] <-> D-Carnitine [periplasm]
   Genes: ompN or ompC or phoE or ompF

271. Cellobiose transport transport via diffusion extracellular to periplasm (CLBtex)
   Cellobiose [extracellular space] <-> Cellobiose [periplasm]
   Genes: phoE or ompN or ompF or ompC

272. Uric acid transport (URATEtex)
   Urate [extracellular space] <-> Urate [periplasm]
   Genes: ompC or phoE or ompF or ompN

273. Fluoride transport via diffusion (Ftex)
   Fluoride [periplasm] <-> Fluoride [extracellular space]
   Genes: phoE or ompF or ompC or ompN

274. L cystine transport via diffusion extracellular to periplasm (CYSItex)
   L Cystine [extracellular space] <-> L Cystine [periplasm]
   Genes: ompF or phoE or ompN or ompC

275. Fusidic acid transport via diffusion (extracellular to periplasm) (FUSAtex)
   Fusidic acid [extracellular space] <-> Fusidic acid [periplasm]
   Genes: ompC or ompF or ompN or phoE

276. Quinate transport via diffusion (extracellular to periplasm) (QUIN2tex)
   Quinate [extracellular space] <-> Quinate [periplasm]
   Genes: ompC or ompN or phoE or ompF